One subsystem of Recon4_OVCA (SysBioChalmers/EnzymeConstrained_humanModels), a genome-scale metabolic model of Homo sapiens: 25 reactions and 19 genes.

1. Medium-Chain Acyl Coenzyme A Dehydrogenase, EC 1.3.8.7, 1.3.8.8, 1.3.8.9, 1.3.99.-
   (13Z)-eicosenoyl-CoA + FAD => FADH2 + trans,cis-2,13-eicosadienoyl-CoA  (mitochondria)
   Genes: ACADVL or ACADL or ACADM or ACAD9

2. Enoyl Coenzyme A Hydratase, EC 4.2.1.17
   H2O + trans,cis-2,13-eicosadienoyl-CoA => 3(S)-hydroxy-13-cis-eicosenoyl-CoA  (mitochondria)
   Genes: HADHA or ECHS1

3. 3-Hydroxyacyl Coenzyme A Dehydrogenase, EC 1.1.1.35, 1.1.1.211
   3(S)-hydroxy-13-cis-eicosenoyl-CoA + NAD+ => 3-oxo-13-cis-eicosenoyl-CoA + H+ + NADH  (mitochondria)
   Genes: HSD17B10 or HADHA or HADH

4. Acetyl Coenzyme A C-Acyltransferase, EC 2.3.1.16, 1.1.1.211
   3-oxo-13-cis-eicosenoyl-CoA + CoA => acetyl-CoA + cis-vaccenoyl-CoA  (mitochondria)
   Genes: HADHA or HADHB or ACAA2

5. Medium-Chain Acyl Coenzyme A Dehydrogenase, EC 1.3.8.7, 1.3.8.8, 1.3.8.9, 1.3.99.-
   cis-vaccenoyl-CoA + FAD => FADH2 + trans,cis-octadeca-2,11-dienoyl-CoA  (mitochondria)
   Genes: ACADVL or ACADL or ACADM or ACAD9

6. Enoyl Coenzyme A Hydratase, EC 4.2.1.17
   H2O + trans,cis-octadeca-2,11-dienoyl-CoA => (S)-3-hydroxy-11-cis-octadecenoyl-CoA  (mitochondria)
   Genes: HADHA or ECHS1

7. 3-Hydroxyacyl Coenzyme A Dehydrogenase, EC 1.1.1.35, 1.1.1.211
   (S)-3-hydroxy-11-cis-octadecenoyl-CoA + NAD+ => 3-oxo-11-cis-octadecenoyl-CoA + H+ + NADH  (mitochondria)
   Genes: HSD17B10 or HADHA or HADH

8. Acetyl Coenzyme A C-Acyltransferase, EC 2.3.1.16, 1.1.1.211
   3-oxo-11-cis-octadecenoyl-CoA + CoA => acetyl-CoA + palmitoleoyl-CoA  (mitochondria)
   Genes: HADHA or HADHB or ACAA2

9. HMR_3250, EC 1.3.8.7, 1.3.8.8, 1.3.8.9, 1.3.99.-
   FAD + palmitoleoyl-CoA => FADH2 + trans,cis-hexadeca-2,9-dienoyl-CoA  (mitochondria)
   Genes: ACADVL or ACADL or ACADM or ACAD9

10. HMR_3252, EC 4.2.1.17
   H2O + trans,cis-hexadeca-2,9-dienoyl-CoA => (S)-3-hydroxypalmitoleoyl-CoA  (mitochondria)
   Genes: HADHA or ECHS1

11. HMR_3254, EC 1.1.1.35, 1.1.1.211
   (S)-3-hydroxypalmitoleoyl-CoA + NAD+ => 3-oxopalmitoleoyl-CoA + H+ + NADH  (mitochondria)
   Genes: HSD17B10 or HADHA or HADH

12. HMR_3256, EC 2.3.1.16, 1.1.1.211
   3-oxopalmitoleoyl-CoA + CoA => (7Z)-tetradecenoyl-CoA + acetyl-CoA  (mitochondria)
   Genes: HADHA or HADHB or ACAA2

13. HMR_3258, EC 1.3.8.7, 1.3.8.8, 1.3.8.9, 1.3.99.-
   (7Z)-tetradecenoyl-CoA + FAD => FADH2 + trans,cis-myristo-2,7-dienoyl-CoA  (mitochondria)
   Genes: ACADVL or ACADL or ACADM or ACAD9

14. HMR_3260, EC 4.2.1.17
   H2O + trans,cis-myristo-2,7-dienoyl-CoA => cis-(3S)-hydroxytetradec-7-enoyl-CoA  (mitochondria)
   Genes: HADHA or ECHS1

15. HMR_3262, EC 1.1.1.35, 1.1.1.211
   cis-(3S)-hydroxytetradec-7-enoyl-CoA + NAD+ => 3-oxomyrist-7-enoyl-CoA + H+ + NADH  (mitochondria)
   Genes: HSD17B10 or HADHA or HADH

16. HMR_3264, EC 2.3.1.16, 1.1.1.211
   3-oxomyrist-7-enoyl-CoA + CoA => (5Z)-dodecenoyl-CoA + acetyl-CoA  (mitochondria)
   Genes: HADHA or HADHB or ACAA2

17. HMR_3272, EC 5.3.3.8, 5.3.3.-
   (2E)-dodecenoyl-CoA <=> (5Z)-dodecenoyl-CoA  (mitochondria)
   Genes: ECH1 or ECI1 or ECI2

18. HMR_3356, EC 1.3.3.6
   (13Z)-eicosenoyl-CoA + O2 => H2O2 + trans,cis-2,13-eicosadienoyl-CoA  (peroxisome)
   Genes: ACOX3 or ACOX1

19. HMR_3357, EC 4.2.1.17
   H2O + trans,cis-2,13-eicosadienoyl-CoA => 3(S)-hydroxy-13-cis-eicosenoyl-CoA  (peroxisome)
   Genes: EHHADH

20. HMR_3358, EC 1.1.1.35, 1.1.1.211
   3(S)-hydroxy-13-cis-eicosenoyl-CoA + NAD+ => 3-oxo-13-cis-eicosenoyl-CoA + H+ + NADH  (peroxisome)
   Genes: EHHADH or HSD17B4

21. HMR_3359, EC 2.3.1.16
   3-oxo-13-cis-eicosenoyl-CoA + CoA => acetyl-CoA + cis-vaccenoyl-CoA  (peroxisome)
   Genes: ACAA1 or MYO5B

22. HMR_3360, EC 1.3.3.6
   cis-vaccenoyl-CoA + O2 => H2O2 + trans,cis-octadeca-2,11-dienoyl-CoA  (peroxisome)
   Genes: ACOX3 or ACOX1

23. HMR_3361, EC 4.2.1.17
   H2O + trans,cis-octadeca-2,11-dienoyl-CoA => (S)-3-hydroxy-11-cis-octadecenoyl-CoA  (peroxisome)
   Genes: EHHADH

24. HMR_3362, EC 1.1.1.35, 1.1.1.211
   (S)-3-hydroxy-11-cis-octadecenoyl-CoA + NAD+ => 3-oxo-11-cis-octadecenoyl-CoA + H+ + NADH  (peroxisome)
   Genes: EHHADH or HSD17B4

25. HMR_3363, EC 2.3.1.16
   3-oxo-11-cis-octadecenoyl-CoA + CoA => acetyl-CoA + palmitoleoyl-CoA  (peroxisome)
   Genes: ACAA1 or MYO5B

Subsystem: Beta oxidation of unsaturated fatty acids (n-7) (mitochondrial)